328814.0 (lanl/friendlyNets): Peptidoglycan biosynthesis
Organism: Alistipes shahii
6 reactions and 5 genes.
The model file names no subsystems; reactions are grouped by the subsystem or pathway that their identifiers have in BiGG, VMH, KEGG or MetaCyc, so a group may be only a fragment of its pathway.

1. UDP-N-acetylmuramoyl-L-alanyl-D-glutamyl-L-lysine:alanyl-D-alanine, EC 6.3.2.10
   Ala-Ala + UDP-N-acetylmuramoyl-L-alanyl-gamma-D-glutamyl-L-lysine + ATP => ADP + Phosphate + H+ + UDPMurAc(oyl-L-Ala-D-gamma-Glu-L-Lys-D-Ala-D-Ala)  (cytosol)
   Genes: WP_015547942.1 or WP_149887675.1

2. UDPMurAc(oyl-L-Ala-D-gamma-Glu-L-Lys-D-Ala-D-Ala):undecaprenyl-phosphate phospho-N-acetylmuramoyl-pentapeptide-transferase, EC 2.7.8.13
   Undecaprenylphosphate + UDPMurAc(oyl-L-Ala-D-gamma-Glu-L-Lys-D-Ala-D-Ala) <=> MurAc(oyl-L-Ala-D-gamma-Glu-L-Lys-D-Ala-D-Ala)-diphospho- undecaprenol + UMP  (cytosol)
   Genes: WP_015546861.1

3. UDP-N-acetylmuramoyl-L-alanyl-gamma-D-glutamyl-meso-2,6-diaminopimeloyl-D-alanyl-D-alanine:undecaprenyl-phosphate phospho-N-acetylmuramoyl-pentapeptide-transferase, EC 2.7.8.13
   UDP-N-acetylmuramoyl-L-alanyl-D-glutamyl-6-carboxy-L-lysyl-D-alanyl- D-alanine + Undecaprenylphosphate <=> UMP + Undecaprenyl-diphospho-N-acetylmuramoyl-L-alanyl-D-glutamyl-meso-2-6-diaminopimeloyl-D-alanyl-D-alanine  (cytosol)
   Genes: WP_015546861.1

4. UDP-N-acetyl-D-glucosamine:undecaprenyl-diphospho-N-acetylmuramoyl-L-alanyl-gamma-D-glutamyl-meso-2,6-diaminopimeloyl-D-alanyl-D-alanine 4-beta-N-acetylglucosaminlytransferase, EC 2.4.1.227
   UDP-N-acetylglucosamine + Undecaprenyl-diphospho-N-acetylmuramoyl-L-alanyl-D-glutamyl-meso-2-6-diaminopimeloyl-D-alanyl-D-alanine <=> Undecaprenyl-diphospho-N-acetylmuramoyl--N-acetylglucosamine-L-ala-D-glu-meso-2-6-diaminopimeloyl-D-ala-D-ala + UDP  (cytosol)
   Genes: WP_138265785.1

5. UDP-N-acetyl-D-glucosamine:N-acetyl-alpha-D-muramyl(oyl-L-Ala-gamma-D-Glu-L-Lys-D-Ala-D-Ala)-diphosphoundecaprenol 4-beta-N-acetylglucosaminlytransferase, EC 2.4.1.227
   UDP-N-acetylglucosamine + MurAc(oyl-L-Ala-D-gamma-Glu-L-Lys-D-Ala-D-Ala)-diphospho- undecaprenol <=> Undecaprenyl-diphospho-N-acetylmuramoyl-(N-acetylglucosamine)-L-alanyl-gamma-D-glutamyl-L-lysyl-D-alanyl-D-alanine + UDP  (cytosol)
   Genes: WP_138265785.1

6. Undecaprenyl-diphosphate phosphohydrolase, EC 3.6.1.27
   H2O + Bactoprenyl diphosphate => Phosphate + 2 H+ + Undecaprenylphosphate  (cytosol)
   Genes: WP_147619488.1

Genes: WP_138265785.1, WP_015546861.1, WP_015547942.1, WP_149887675.1, WP_147619488.1